One subsystem of Model Exported from COBRA Toolbox (emilpaulitz/PCM), a genome-scale metabolic model of an organism or community that the file does not name: 6 reactions and 2 genes.

- Adenosine 5-triphosphate + Thiamin monophosphate -> Adenosine 5-diphosphate + ThPP, Thiamine pyrophosphate in the chloroplast. ATP:thiamin-phosphate phosphotransferase, no gene assigned. Evidence and GPR from Uniprot or BRENDA
- H2O, water + Thiamine -> H+, proton + 4-Amino-5-hydroxymethyl-2-methylpyrimidine + 5-(2-Hydroxyethyl)-4-methylthiazole in the chloroplast. thiamin hydrolase, no gene assigned. Evidence and GPR from Uniprot or BRENDA
- Formate + L-Methionine + H+, proton + CO + 4-Amino-2-methyl-5-(phosphooxymethyl)pyrimidine + 5'-Deoxyadenosine -> 5-Aminoimidazole ribonucleotide + S-Adenosylmethionine in the chloroplast. 5-amino-1-(5-phospho-D-ribosyl)imidazole formate-lyase (decarboxylating, 4-amino-2-methyl-5-phosphomethylpyrimidine-forming) (reversible), encoded by ATJea_2G28770.
- 5-Aminoimidazole ribonucleotide + S-Adenosylmethionine -> Formate + L-Methionine + H+, proton + CO + 4-Amino-2-methyl-5-(phosphooxymethyl)pyrimidine + 5'-Deoxyadenosine in the chloroplast. 5-amino-1-(5-phospho-D-ribosyl)imidazole formate-lyase (decarboxylating, 4-amino-2-methyl-5-phosphomethylpyrimidine-forming), encoded by ATJea_2G28770.
- Cysteine + [Enzyme]-cysteine -> L-Alanine + [Enzyme]-S-sulfanylcysteine in the chloroplast. L-cysteine:[enzyme]-cysteine sulfurtransferase (EC 2.8.1.7), encoded by ATJea_1G17330.
- L-Alanine + [Enzyme]-S-sulfanylcysteine -> Cysteine + [Enzyme]-cysteine in the chloroplast. L-cysteine:[enzyme]-cysteine sulfurtransferase (reversible) (EC 2.8.1.7), encoded by ATJea_1G17330.

Genes: ATJea_2G28770, ATJea_1G17330

Subsystem: Thiamine metabolism